Path2Models BMID000000140822: Chlorocyclohexane and chlorobenzene degradation
Organism: Pantoea ananatis LMG 5342
7 reactions and 6 genes.
The model assigns no subsystems; reactions are grouped by the KEGG pathway of their KEGG reaction, so a group may be only a fragment of its pathway. Arrows are two-way because the pipeline did not curate directions.

1. 4-carboxymethylenebut-2-en-4-olide lactonohydrolase (MNXR60298_i), EC 3.1.1.45
   H2O + trans-dienelactone <=> H(+) + maleylacetate  (intracellular)
   Genes: PANA5342_4240 or MetaCyc_GJWO_2405_MONOMER or MetaCyc_GJWO_4318_MONOMER
   KEGG R06838

2. 4-Carboxymethylenebut-2-en-4-olide lactonohydrolase (MNXR10798_i), EC 3.1.1.45
   H2O + 4-carboxylatomethylenebut-2-en-4-olide <=> H(+) + maleylacetate  (intracellular)
   Genes: PANA5342_4240 or MetaCyc_GJWO_2405_MONOMER or MetaCyc_GJWO_4318_MONOMER
   KEGG R03893

3. Chloroacetic acid halidohydrolase (MNXR9912_i), EC 3.8.1.10, 3.8.1.2, 3.8.1.3, 3.8.1.9
   H(+) + glycolate + Cl(-) <=> chloroacetate + H2O  (intracellular)
   Genes: PANA5342_1677 or MetaCyc_GJWO_1717_MONOMER or MetaCyc_GJWO_2431_MONOMER
   KEGG R05287

4. 4-carboxymethylenebut-2-en-4-olide lactonohydrolase (MNXR60296_i), EC 3.1.1.45
   H2O + 2,5-dichloro-trans-dienelactone <=> H(+) + 2,5-dichloro-4-oxohex-2-enedioate(2-)  (intracellular)
   Genes: PANA5342_4240
   KEGG R06835

5. R05511 (MNXR16163_i), EC 3.1.1.45
   H2O + cis-2-chloro-4-carboxylatomethylenebut-2-en-1,4-olide <=> H(+) + 2-chloromaleylacetate  (intracellular)
   Genes: PANA5342_4240
   KEGG R05511

6. Protoanemonin lactonohydrolase (MNXR41907_i), EC 3.1.1.45
   H2O + protoanemonin <=> H(+) + cis-Acetylacrylate  (intracellular)
   Genes: PANA5342_4240
   KEGG R05510

7. 2,3,5-trichlorodienelactone lactonohydrolase (MNXR61046_i), EC 3.1.1.45
   H2O + 2,3,5-Trichlorodienelactone <=> H(+) + 2,3,5-trichloromaleylacetic acid  (intracellular)
   Genes: PANA5342_4240
   KEGG R09136